Biosynthesis of ansamycins in Pasteurella multocida
Subsystem of 747.973 (emmamglass/Bacterial_Pathogens_GENRE_Database), a genome-scale metabolic model of Pasteurella multocida. It holds 3 reactions and 2 genes.
The model file names no subsystems; reactions are grouped by the subsystem or pathway that their identifiers have in BiGG, VMH, KEGG or MetaCyc, so a group may be only a fragment of its pathway.
The model names genes by KEGG entries, such as dfe:Dfer_3211. These are probably homologs, not this organism's own genes.

1. 1-deoxy-1-imino-D-erythrose 4-phosphate synthase, EC 2.2.1.1
   ribose-5-phosphate + Aminofructose 6-phosphate ⇌ Iminoerythrose 4-phosphate + Sedoheptulose7-phosphate  (cytosol)
   Genes: pdag:4362423_01639

2. rxn04448, EC 4.2.1.144
   AminoDHS → AHBA + H2O + H+  (cytosol)
   Genes: dfe:Dfer_3211

3. rxn04439
   UDP-kanosamine → UDP-3-ketoglucose  (cytosol)
   Genes: dfe:Dfer_3211